De Novo Triacylglycerol Biosynthesis TG(22:0/16:0/i-13:0) (SMP0102522, PW103562)

Organism: Mus musculus
Category: Metabolic

Description:
A triglyceride (TG, triacylglycerol, TAG, or triacylglyceride) is an ester derived from glycerol and three fatty acids. Triglycerides are the main constituents of body fat in humans and other animals, as well as vegetable fat. They are also present in the blood to enable the bidirectional transference of adipose fat and blood glucose from the liver, and are a major component of human skin oils (Wikipedia). De novo biosynthesis of triglycerides is also known as the phosphatidic acid pathway, and it is mainly associated with the liver and adipose tissue. All membrane-localized enzymes are coloured dark green in the image. First, dihydroxyacetone phosphate (or glycerone phosphate) from glycolysis is used by the cytosolic enzyme glycerol-3-phosphate dehydrogenase [NAD(+)] to synthesize sn-glycerol 3-phosphate. Second, the mitochondrial outer membrane enzyme glycerol-3-phosphate acyltransferase esterifies an acyl-group to the sn-1 position of sn-glycerol 3-phosphate to form 1-acyl-sn-glycerol 3-phosphate (lysophosphatidic acid or LPA). The next three steps are localized to the endoplasmic reticulum membrane. The enzyme 1-acyl-sn-glycerol-3-phosphate acyltransferase converts LPA into phosphatidic acid (1,2-diacyl-sn-glycerol 3-phosphate) by esterifying an acyl-group to the sn-2 position of the glycerol backbone. Next, magnesium-dependent phosphatidate phosphatase catalyzes the conversion of phosphatidic acid into diacylglycerol. Last, the enzyme diacylglycerol O-acyltransferase synthesizes triacylglycerol from diacylglycerol and a fatty acyl-CoA.

Proteins:
Diacylglycerol O-acyltransferase 1 (Dgat1, Q9Z2A7); Glycerol-3-phosphate acyltransferase 1, mitochondrial (Gpam, Q61586); Phosphatidate phosphatase LPIN1 (Lpin1, Q91ZP3); 1-acyl-sn-glycerol-3-phosphate acyltransferase beta (Agpat2, Q8K3K7); Glycerol-3-phosphate dehydrogenase [NAD(+)], cytoplasmic (Gpd1, P13707)

Metabolites:
Coenzyme A; DG(22:0/16:0/0:0); Dihydroxyacetone phosphate; Docosanoyl-CoA; Glycerol 3-phosphate; Hydrogen Ion; Isotridecanoyl-CoA; LPA(22:0/0:0); NAD; NADH; PA(22:0/16:0); Palmityl-CoA; Phosphate; TG(22:0/16:0/i-13:0); Water

Reactions and transport:
1. NADH + Dihydroxyacetone phosphate + Hydrogen Ion => NAD + Glycerol 3-phosphate; enzyme: Glycerol-3-phosphate dehydrogenase [NAD(+)], cytoplasmic (Gpd1)
2. Docosanoyl-CoA + Glycerol 3-phosphate => Coenzyme A + LPA(22:0/0:0); enzyme: Glycerol-3-phosphate acyltransferase 1, mitochondrial (Gpam)
3. Transport: LPA(22:0/0:0) [Mitochondrial Outer Membrane] => LPA(22:0/0:0) [Endoplasmic Reticulum Membrane]
4. Palmityl-CoA + LPA(22:0/0:0) => Coenzyme A + PA(22:0/16:0); enzyme: 1-acyl-sn-glycerol-3-phosphate acyltransferase beta (Agpat2)
5. Water + PA(22:0/16:0) => DG(22:0/16:0/0:0) + Phosphate; enzyme: Phosphatidate phosphatase LPIN1 (Lpin1)
6. DG(22:0/16:0/0:0) + Isotridecanoyl-CoA => Coenzyme A + TG(22:0/16:0/i-13:0); enzyme: Diacylglycerol O-acyltransferase 1 (Dgat1)

Linked pathways:
Glycolysis via Dihydroxyacetone phosphate